Path2Models BMID000000141966: Taurine and hypotaurine metabolism
Organism: Methanotorris igneus (strain DSM 5666 / JCM 11834 / Kol 5)
3 reactions and 3 genes.
The model assigns no subsystems; reactions are grouped by the KEGG pathway of their KEGG reaction, so a group may be only a fragment of its pathway. Arrows are two-way because the pipeline did not curate directions.

1. L-glutamate:NAD+ oxidoreductase (deaminating) (MNXR32818_i), EC 1.4.1.2, 1.4.1.3, 1.4.1.4
   H2O + NAD(+) + L-glutamate ⇌ H(+) + NADH(2-) + NH4(+) + 2-oxoglutarate  (intracellular)
   Genes: METIG_RS00220 or METIG_RS00675

2. ATP:acetate phosphotransferase (MNXR390_i), EC 2.7.2.1, 2.7.2.15
   acetyl phosphate(2-) + ADP ⇌ acetate + ATP  (intracellular)
   Genes: MetaCyc_GIW6_1082_MONOMER

3. acetyl-CoA:phosphate acetyltransferase (MNXR4502_i), EC 2.3.1.8
   CoA + acetyl phosphate(2-) ⇌ acetyl-CoA(4-) + phosphate  (intracellular)

Genes: METIG_RS00220, METIG_RS00675, MetaCyc_GIW6_1082_MONOMER